# Starch and sucrose metabolism - Paenibacillus polymyxa SQR-21
KEGG pathway ppq00500
Organism: Paenibacillus polymyxa SQR-21 (Prokaryotes > Bacteria > Bacilli > Paenibacillus)
Derived from the reference map by orthology, which does not show that the pathway is active here.
Class: Metabolism > Carbohydrate metabolism

Glycogen biosynthesis, glucose-1P => glycogen/starch (module M00854, complete in this genome)
Step 1: D-Glucose 1-phosphate => UDP-glucose. UTP + D-Glucose 1-phosphate <=> Diphosphate + UDP-glucose (R00289, EC 2.7.7.9). Catalysed by UTP--glucose-1-phosphate uridylyltransferase: galU (PPSQR21_003270), PPSQR21_011840, PPSQR21_045970.
Step 2: UDP-glucose => Amylose. Reaction R00292. No gene is listed for this step.
Step 3: From the substrate of step 1: D-Glucose 1-phosphate => ADP-glucose. ATP + D-Glucose 1-phosphate <=> Diphosphate + ADP-glucose (R00948, EC 2.7.7.27). Catalysed by glucose-1-phosphate adenylyltransferase: glgC (PPSQR21_021480), PPSQR21_021490, PPSQR21_026780.
Step 4: ADP-glucose => Amylose. ADP-glucose + Amylose <=> ADP + Amylose (R02421, EC 2.4.1.21). Catalysed by starch synthase: glgA (PPSQR21_026760).
Step 5: Amylose <=> Starch (R02110, EC 2.4.1.18). Catalysed by 1,4-alpha-glucan branching enzyme: glgB (PPSQR21_026770).

Glycogen degradation, glycogen => glucose-6P (module M00855, partly present)
Step 1: Starch => D-Glucose 1-phosphate. Starch + Orthophosphate <=> Amylose + D-Glucose 1-phosphate (R02111, EC 2.4.1.1). Catalysed by glycogen phosphorylase: glgP (PPSQR21_021500); pullulanase: pulA (PPSQR21_037710).
Step 2: D-Glucose 1-phosphate <=> D-Glucose 6-phosphate (R08639, EC 5.4.2.2). Catalysed by phosphoglucomutase: PPSQR21_046900.

Further reactions
D-Glucose 1-phosphate => CDP-glucose. CTP + D-Glucose 1-phosphate <=> Diphosphate + CDP-glucose (R00956, EC 2.7.7.33). Catalysed by glucose-1-phosphate cytidylyltransferase: gCD1 (PPSQR21_046530).
D-Glucose => D-Glucose 6-phosphate. ATP + D-Glucose <=> ADP + D-Glucose 6-phosphate (R00299, EC 2.7.1.2). Catalysed by glucokinase: nagC (PPSQR21_001780), PPSQR21_003470.
beta-D-Glucose 1-phosphate <=> D-Glucose 6-phosphate (R11310, EC 5.4.2.6). Catalysed by beta-phosphoglucomutase: PPSQR21_002490.
D-Glucose 6-phosphate <=> D-Fructose 6-phosphate (R00771, EC 5.3.1.9). Catalysed by glucose-6-phosphate isomerase: pgi (PPSQR21_013430).
alpha,alpha'-Trehalose 6-phosphate => D-Glucose + D-Glucose 6-phosphate. H2O + alpha,alpha'-Trehalose 6-phosphate <=> D-Glucose + D-Glucose 6-phosphate (R00837, EC 3.2.1.93). Catalysed by trehalose-6-phosphate hydrolase: PPSQR21_006550.
alpha,alpha-Trehalose => alpha,alpha'-Trehalose 6-phosphate. alpha,alpha-Trehalose + Protein N(pi)-phospho-L-histidine <=> alpha,alpha'-Trehalose 6-phosphate + Protein histidine (R02780, EC 2.7.1.201). Catalysed by sugar PTS system EIIA component: nagE (PPSQR21_001120); trehalose PTS system EIIBC or EIIBCA component: PPSQR21_006560.
Cellulose => Cellobiose. Cellulose + H2O <=> Cellulose + Cellobiose (R02886, EC 3.2.1.91). Catalysed by cellulose 1,4-beta-cellobiosidase: celA (PPSQR21_010510).
Cellobiose => D-Glucose. Cellobiose + H2O <=> 2 D-Glucose (R00306, EC 3.2.1.21). Catalysed by beta-glucosidase: bglX (PPSQR21_003170), PPSQR21_009540, PPSQR21_011160, PPSQR21_024590, PPSQR21_035840, PPSQR21_048200; beta-glucosidase: PPSQR21_039390, PPSQR21_043480.
Cellobiose => D-Glucose 1-phosphate + D-Glucose. Cellobiose + Orthophosphate <=> D-Glucose 1-phosphate + D-Glucose (R00952, EC 2.4.1.20). Catalysed by cellobiose phosphorylase: PPSQR21_023580.
Cellobiose => 6-Phospho-beta-D-glucosyl-(1,4)-D-glucose. Protein N(pi)-phospho-L-histidine + Cellobiose <=> Protein histidine + 6-Phospho-beta-D-glucosyl-(1,4)-D-glucose (R11172, EC 2.7.1.205). Catalysed by cellobiose PTS system EIIA component: celC (PPSQR21_042050), PPSQR21_049750; cellobiose PTS system EIIB component: PPSQR21_042060, PPSQR21_049760; cellobiose PTS system EIIC component: celB (PPSQR21_042070), PPSQR21_049740.
6-Phospho-beta-D-glucosyl-(1,4)-D-glucose => D-Glucose 6-phosphate + D-Glucose. 6-Phospho-beta-D-glucosyl-(1,4)-D-glucose + H2O <=> D-Glucose + D-Glucose 6-phosphate (R00839, EC 3.2.1.86). Catalysed by 6-phospho-beta-glucosidase: PPSQR21_039810; 6-phospho-beta-glucosidase: bglB (PPSQR21_017120), PPSQR21_023070, PPSQR21_036120, PPSQR21_039570, PPSQR21_040520, PPSQR21_041990, PPSQR21_049730.
Cellulose => Cellodextrin. Cellulose + H2O <=> Cellulose + Cellodextrin (R11307, EC 3.2.1.4). Catalysed by endoglucanase: bglC (PPSQR21_024100), PPSQR21_037080, PPSQR21_037440, PPSQR21_051310.
Cellodextrin => Cellobiose + D-Glucose. Cellodextrin + (n-2) H2O <=> (n-2) D-Glucose + Cellobiose (R02887, EC 3.2.1.21). Catalysed by beta-glucosidase: bglX, PPSQR21_009540, PPSQR21_011160, PPSQR21_024590, PPSQR21_035840, PPSQR21_048200; beta-glucosidase: PPSQR21_039390, PPSQR21_043480.
Cellodextrin <=> Cellobiose (R11308, EC 3.2.1.4, 3.2.1.91). Catalysed by endoglucanase: bglC, PPSQR21_037080, PPSQR21_037440, PPSQR21_051310; cellulose 1,4-beta-cellobiosidase: celA.
Starch <=> Dextrin + Maltose (R02112, EC 3.2.1.1, 3.2.1.133). Catalysed by alpha-amylase: PPSQR21_023950, PPSQR21_049170, PPSQR21_049530; cyclomaltodextrinase / maltogenic alpha-amylase / neopullulanase: PPSQR21_004480.
Maltose => D-Glucose + beta-D-Glucose 1-phosphate. Maltose + Orthophosphate <=> D-Glucose + beta-D-Glucose 1-phosphate (R01555, EC 2.4.1.8). Catalysed by maltose phosphorylase: aTH1 (PPSQR21_002500).
Maltose => Maltose 6'-phosphate. Protein N(pi)-phospho-L-histidine + Maltose <=> Protein histidine + Maltose 6'-phosphate (R04111, EC 2.7.1.208). Catalysed by sugar PTS system EIIA component: nagE; maltose PTS system EIICB or EIICBA component: ptsG (PPSQR21_002520).
Maltose 6'-phosphate => Maltose. Maltose 6'-phosphate + H2O <=> Maltose + Orthophosphate (R10486, EC 3.1.3.90). Catalysed by maltose 6'-phosphate phosphatase: elsH (PPSQR21_002530).
Dextrin => D-Glucose. Dextrin + H2O <=> D-Glucose + Dextrin (R01791, EC 3.2.1.10). Catalysed by oligo-1,6-glucosidase: amyA (PPSQR21_004400).
Cyclomaltodextrin => Maltodextrin. Cyclomaltodextrin + H2O <=> Maltodextrin (R03122, EC 3.2.1.54). Catalysed by cyclomaltodextrinase / maltogenic alpha-amylase / neopullulanase: PPSQR21_004480.
Maltodextrin => Maltose. Maltodextrin + H2O <=> Maltose (R11262, EC 3.2.1.1, 3.2.1.133). Catalysed by alpha-amylase: PPSQR21_023950, PPSQR21_049170, PPSQR21_049530; cyclomaltodextrinase / maltogenic alpha-amylase / neopullulanase: PPSQR21_004480.
Sucrose => D-Glucose + D-Fructose. Sucrose + H2O <=> D-Fructose + D-Glucose (R00801, EC 3.2.1.10, 3.2.1.26). Catalysed by oligo-1,6-glucosidase: amyA; beta-fructofuranosidase: sacC (PPSQR21_002920), PPSQR21_011170, PPSQR21_024760, PPSQR21_024840, PPSQR21_044390.
D-Fructose => D-Fructose 6-phosphate. ATP + D-Fructose <=> ADP + D-Fructose 6-phosphate (R00760, EC 2.7.1.4). Catalysed by fructokinase: PPSQR21_015330.
Sucrose => Sucrose 6-phosphate. Sucrose + Protein N(pi)-phospho-L-histidine <=> Sucrose 6-phosphate + Protein histidine (R00811, EC 2.7.1.211). Catalysed by sucrose PTS system EIIBCA or EIIBC component: PPSQR21_002930, PPSQR21_007570, PPSQR21_011150.
Sucrose 6-phosphate => D-Fructose + D-Glucose 6-phosphate. Sucrose 6-phosphate + H2O <=> D-Fructose + D-Glucose 6-phosphate (R03921, EC 3.2.1.26). Catalysed by beta-fructofuranosidase: sacC, PPSQR21_011170, PPSQR21_024760, PPSQR21_024840, PPSQR21_044390.
Isomaltose => D-Glucose. Isomaltose + H2O <=> alpha-D-Glucose + D-Glucose (R01718, EC 3.2.1.10). Catalysed by oligo-1,6-glucosidase: amyA.
Sucrose => Levan + D-Glucose. D-Glucose + Levan <=> Sucrose + Levan (R05140, EC 2.4.1.10). Catalysed by levansucrase: PPSQR21_007310.
Levan <=> Levanbiose (R11311, EC 3.2.1.65). Catalysed by levanase: PPSQR21_007320, PPSQR21_010390.
beta-D-Glucoside => D-Glucose. beta-D-Glucoside + H2O <=> D-Glucose + ROH (R03527, EC 3.2.1.21). Catalysed by beta-glucosidase: bglX, PPSQR21_009540, PPSQR21_011160, PPSQR21_024590, PPSQR21_035840, PPSQR21_048200; beta-glucosidase: PPSQR21_039390, PPSQR21_043480.

Modules complete in this genome
Glycogen biosynthesis, glucose-1P => glycogen/starch (M00854)
